AGORA2 Escherichia coli MA6: Bile acid metabolism
Organism: Escherichia coli MA6
6 reactions and 2 genes.

1. 7-alpha-hydroxysteroid dehydrogenase
   Cholate + NAD+ <-> 3alpha,12alpha-Dihydroxy-7-oxo-5beta-cholanate + H+ + NADH  (cytosol)

2. 7-alpha hydroxysteroid dehydrogenase, NAD+ dependent, cholate specific, periplasmatic
   Cholate [periplasm] + NAD+ [cytosol] <-> 3alpha,12alpha-Dihydroxy-7-oxo-5beta-cholanate [periplasm] + H+ [cytosol] + NADH [cytosol]

3. 7-alpha hydroxysteroid dehydrogenase, NAD+ dependent, chenodeoxycholate specific, periplasmatic
   chenodeoxycholate [periplasm] + NAD+ [cytosol] <-> 7-Dehydrochenodeoxycholate [periplasm] + H+ [cytosol] + NADH [cytosol]

4. Glycodeoxycholate hydrolysis by bile salt hydrolase (EC 3.5.1.24), periplasmatic
   Glycodeoxycholic Acid + H2O -> deoxycholic acid + Glycine + H+  (periplasm)

5. rxn03289
   3alpha,7alpha,12alpha,24-Tetrahydroxy-5beta-cholestanoyl-CoA + NAD+ <-> 3alpha,7alpha,12alpha-trihydroxy-24-oxo-5beta-cholestan-26-oyl-CoA(4-) + H+ + NADH  (cytosol)
   Genes: BE28_RS01685 or BE28_RS09165

6. Taurodeoxycholate hydrolysis by bile salt hydrolase (EC 3.5.1.24), periplasmatic
   H2O + Taurodeoxycholic acid -> deoxycholic acid + Taurine  (periplasm)